One subsystem of Path2Models BMID000000141078, a genome-scale metabolic model of Sanguibacter keddieii (strain ATCC 51767 / DSM 10542 / NCFB 3025 / ST-74): 24 reactions and 22 genes.
The model assigns no subsystems; reactions are grouped by the KEGG pathway of their KEGG reaction, so a group may be only a fragment of its pathway. Arrows are two-way because the pipeline did not curate directions.

- H2O + citraconate(2-) <-> D-erythro-3-methylmalate(2-) in the intracellular. R03898 (EC 4.2.1.35), encoded by Sked_11100 or Sked_11110.
- NADH(2-) + CO(2) + 2-oxobutanoate <-> D-erythro-3-methylmalate(2-) + NAD(+) in the intracellular. (2R,3S)-3-methylmalate:NAD+ oxidoreductase (EC 1.1.1.85, 1.1.1.n5), encoded by Sked_10780.
- H(+) + NADH(2-) + (2S)-2-isopropyl-3-oxosuccinate(2-) <-> NAD(+) + (2R,3S)-3-isopropylmalate(2-) in the intracellular. 3-Isopropylmalate:NAD+ oxidoreductase (EC 1.1.1.85), encoded by Sked_10780.
- (2R,3S)-3-isopropylmalate(2-) <-> 2-isopropylmaleate(2-) + H2O in the intracellular. 3-Isopropylmalate hydro-lyase (EC 4.2.1.33), encoded by Sked_11100 or Sked_11110 or MetaCyc_GHD3_1108_MONOMER or MetaCyc_GHD3_1107_MONOMER.
- (2S)-2-isopropylmalate(2-) <-> 2-isopropylmaleate(2-) + H2O in the intracellular. 2-Isopropylmalate hydro-lyase (EC 4.2.1.33), encoded by Sked_11100 or Sked_11110 or MetaCyc_GHD3_1108_MONOMER or MetaCyc_GHD3_1107_MONOMER.
- H(+) + NADH(2-) + NH4(+) + 4-methyl-2-oxopentanoate <-> L-leucine zwitterion + H2O + NAD(+) in the intracellular. L-leucine:NAD+ oxidoreductase (deaminating) (EC 1.4.1.9), encoded by Sked_10790 or Sked_16800.
- 4-methyl-2-oxopentanoate + L-glutamate <-> L-leucine zwitterion + 2-oxoglutarate in the intracellular. L-Leucine:2-oxoglutarate aminotransferase (EC 2.6.1.42, 2.6.1.6, 2.6.1.67), encoded by Sked_10790 or Sked_16800 or MetaCyc_GHD3_1677_MONOMER or MetaCyc_GHD3_1076_MONOMER.
- 3-methyl-2-oxobutanoate + L-glutamate <-> L-valine zwitterion + 2-oxoglutarate in the intracellular. L-Valine:2-oxoglutarate aminotransferase (EC 2.6.1.42, 2.6.1.6), encoded by Sked_10790 or Sked_16800 or MetaCyc_GHD3_1677_MONOMER or MetaCyc_GHD3_1076_MONOMER.
- 2-oxoglutarate + L-isoleucine zwitterion <-> (S)-3-methyl-2-oxovalerate + L-glutamate in the intracellular. L-Isoleucine:2-oxoglutarate aminotransferase (EC 2.6.1.42, 2.6.1.67), encoded by Sked_10790 or Sked_16800 or MetaCyc_GHD3_1677_MONOMER or MetaCyc_GHD3_1076_MONOMER.
- H2O + (S)-3-methyl-2-oxovalerate <-> (2R,3R)-2,3-dihydroxy-3-methylpentanoate in the intracellular. (R)-2,3-Dihydroxy-3-methylpentanoate hydro-lyase (EC 4.2.1.9), encoded by Sked_10650 or MetaCyc_GHD3_1062_MONOMER.
- H(+) + (R)-3-hydroxy-3-methyl-2-oxopentanoate + NADPH <-> (2R,3R)-2,3-dihydroxy-3-methylpentanoate + NADP(+) in the intracellular. (R)-2,3-Dihydroxy-3-methylpentanoate:NADP+ oxidoreductase (isomerizing) (EC 1.1.1.86), encoded by Sked_10700.
- H(+) + 3-hydroxy-3-methyl-2-oxobutanoate + NADPH <-> NADP(+) + 2,3-dihydroxy-3-methylbutanoate in the intracellular. (R)-2,3-Dihydroxy-3-methylbutanoate:NADP+ oxidoreductase (isomerizing) (EC 1.1.1.86), encoded by Sked_10700.
- 2,3-dihydroxy-3-methylbutanoate <-> H2O + 3-methyl-2-oxobutanoate in the intracellular. 2,3-Dihydroxy-3-methylbutanoate hydro-lyase (EC 4.2.1.9), encoded by Sked_10650 or MetaCyc_GHD3_1062_MONOMER.
- H2O + acetyl-CoA(4-) + 3-methyl-2-oxobutanoate <-> H(+) + CoA + (2S)-2-isopropylmalate(2-) in the intracellular. acetyl-CoA:3-methyl-2-oxobutanoate C-acetyltransferase (thioester-hydrolysing, carboxymethyl-forming) (EC 2.3.3.13, 4.1.3.12), encoded by Sked_10800 or Sked_13540 or MetaCyc_GHD3_1077_MONOMER or MetaCyc_GHD3_1351_MONOMER.
- 3-methyl-2-oxobutanoate + L-alanine zwitterion <-> L-valine zwitterion + pyruvate in the intracellular. L-Valine:pyruvate aminotransferase (EC 2.6.1.66), encoded by Sked_10790 or Sked_16800.
- H(+) + 2-oxobutanoate + pyruvate <-> (S)-2-hydroxy-2-ethyl-3-oxobutanoate + CO(2) in the intracellular. pyruvate:2-oxobutanoate acetaldehydetransferase (decarboxylating) (EC 2.2.1.6, 4.1.3.18), encoded by Sked_10680 or Sked_10690 or MetaCyc_GHD3_1066_MONOMER or MetaCyc_GHD3_1065_MONOMER.
- (S)-2-hydroxy-2-ethyl-3-oxobutanoate <-> (R)-3-hydroxy-3-methyl-2-oxopentanoate in the intracellular. (S)-2-Aceto-2-hydroxybutanoate:NADP+ oxidoreductase (isomerizing) (EC 1.1.1.86, 5.4.99.3), encoded by Sked_10700.
- H(+) + 2 pyruvate <-> CO(2) + 2-acetyllactate in the intracellular. pyruvate:pyruvate acetaldehydetransferase (decarboxylating) (EC 2.2.1.6, 4.1.3.18), encoded by Sked_10680 or Sked_10690 or MetaCyc_GHD3_1066_MONOMER or MetaCyc_GHD3_1065_MONOMER.
- 3-hydroxy-3-methyl-2-oxobutanoate <-> 2-acetyllactate in the intracellular. 2-Acetolactate methylmutase (EC 1.1.1.86, 5.4.99.3), encoded by Sked_10700.
- H(+) + (2S)-2-isopropyl-3-oxosuccinate(2-) <-> CO(2) + 4-methyl-2-oxopentanoate in the intracellular. R01652 (EC 1.1.1.85), encoded by Sked_10780.
- H(+) + NADH(2-) + NH4(+) + 3-methyl-2-oxobutanoate <-> L-valine zwitterion + H2O + NAD(+) in the intracellular. L-Valine:NAD+ oxidoreductase(deaminating) (EC 1.4.1.23, 1.4.1.9), encoded by Sked_10790 or Sked_16800.
- H2O + L-isoleucine zwitterion + NAD(+) <-> H(+) + NADH(2-) + NH4(+) + (S)-3-methyl-2-oxovalerate in the intracellular. L-Isoleucine:NAD+ oxidoreductase(deaminating) (EC 1.4.1.9), encoded by Sked_10790 or Sked_16800.
- NH4(+) + 2-oxobutanoate <-> L-threonine zwitterion in the intracellular. L-threonine ammonia-lyase (2-oxobutanoate-forming) (EC 4.3.1.19), encoded by Sked_08200 or MetaCyc_GHD3_817_MONOMER.
- H2O + citraconate(2-) <-> D-citramalate(2-) in the intracellular. (R)-2-Methylmalate hydro-lyase (EC 4.2.1.35), encoded by Sked_11100 or Sked_11110.

Subsystem: Valine, leucine and isoleucine biosynthesis